Lactobacillus salivarius strain CCuG47171 (Tjmoutinho/Lactobacillus): Reactions with no subsystem (part 2 of 2)
Organism: Ligilactobacillus salivarius
274 reactions and 211 genes.

reaction | equation | compartment | EC | gene rule | PMID
rxn00559_c: D-mannose-6-phosphate aldose-ketose-isomerase | D-mannose-6-phosphate ⇌ D-fructose-6-phosphate | cytosol | 5.3.1.8 | 1624__SBML_DOT=SBML_DOT__peg_._808 | -
rxn00558_c: D-glucose-6-phosphate aldose-ketose-isomerase | D-glucose-6-phosphate ⇌ D-fructose-6-phosphate | cytosol | 5.3.1.9 | 1624__SBML_DOT=SBML_DOT__peg_._1676 | -
rxn03462_c: Gal-beta1->3GalNAc-beta1->4Gal-beta1->4Glc-beta1->1'Cer galactohydrolase | H2O + GA1 ⇌ Galactose + GA2 | cytosol | 3.2.1.23 | 1624__SBML_DOT=SBML_DOT__peg_._1515 | -
rxn05814_c: ATP:nucleoside-phosphate phosphotransferase | ATP + Nucleoside phosphate ⇌ ADP + NDP | cytosol | 2.7.4.4 | 1624__SBML_DOT=SBML_DOT__peg_._1830 | -
rxn10317_c: myristoyl-lipoteichoic acid synthesis (n=24), unlinked, D-alanine substituted | 24 ATP + 24 D-Alanine + Myristoyllipoteichoic acid (n=24), linked, unsubstituted → 24 PPi + 24 AMP + 50 H+ + Myristoyllipoteichoic acid (n=24), linked, D-alanine substituted | cytosol | - | 1624__SBML_DOT=SBML_DOT__peg_._2061 | -
rxn00953_c: L-Serine hydro-lyase (adding homocysteine) | L-Serine + Homocysteine ⇌ H2O + Cystathionine | cytosol | 4.2.1.22 | 1624__SBML_DOT=SBML_DOT__peg_._464 or 1624__SBML_DOT=SBML_DOT__peg_._464 | -
rxn08296_c: diacylglycerol kinase (n-C14:1) | ATP + 1,2-Diacyl-sn-glycerol ditetradec-7-enoyl ⇌ ADP + 1,2-ditetradec-7-enoyl-sn-glycerol 3-phosphate | cytosol | 2.7.1.107 | 1624__SBML_DOT=SBML_DOT__peg_._2068 | -
rxn08308_c: CDP-diacylglycerol synthetase (n-C14:1) | CTP + 1,2-ditetradec-7-enoyl-sn-glycerol 3-phosphate ⇌ PPi + H+ + CDP-1,2-ditetradec-7-enoylglycerol | cytosol | 2.7.7.41 | 1624__SBML_DOT=SBML_DOT__peg_._1785 | -
rxn05733_c: O3-acetyl-L-serine:thiosulfate 2-amino-2-carboxyethyltransferase (reducing, L-cysteine-forming) | H2S2O3 + O-Acetyl-L-serine + trdrd → Acetate + H+ + Sulfite + L-Cysteine + trdox | cytosol | 2.5.1.47, 2.5.1.49 | 1624__SBML_DOT=SBML_DOT__peg_._904 | -
rxn03015_c: thiomorpholine-3-carboxylate:NADP+ 5,6-oxidoreductase | NADP + Thiomorpholine 3-carboxylate ⇌ NADPH + H+ + 3,4-Dehydrothiomorpholine-3-carboxylate | cytosol | 1.5.1.25 | 1624__SBML_DOT=SBML_DOT__peg_._692 | -
rxn03014_c: thiomorpholine-3-carboxylate:NAD+ 5,6-oxidoreductase | NAD + Thiomorpholine 3-carboxylate ⇌ NADH + H+ + 3,4-Dehydrothiomorpholine-3-carboxylate | cytosol | 1.5.1.25 | 1624__SBML_DOT=SBML_DOT__peg_._692 | -
rxn08583_c: galactosyltransferase I (LPS core synthesis) | UDP-glucose + glucosyl-inner core oligosaccharide lipid A ⇌ UDP + galactosyl-glucosyl-inner core oligosaccharide lipid A | cytosol | - | 1624__SBML_DOT=SBML_DOT__peg_._715 | -
rxn08976_c: quinone reductase | NADH + H+ + 2-Demethylmenaquinone 8 → NAD + 2-Demethylmenaquinol 8 | cytosol | 1.6.5.2, 1.6.5.3 | 1624__SBML_DOT=SBML_DOT__peg_._111 or 1624__SBML_DOT=SBML_DOT__peg_._1378 or 1624__SBML_DOT=SBML_DOT__peg_._990 | -
rxn03185_c: rxn03185 | CMP-N-acetylneuraminate + GD1a ⇌ CMP + H+ + GT1b | cytosol | 2.4.99.8 | 1624__SBML_DOT=SBML_DOT__peg_._1757 | -
rxn02687_c: rxn02687 | NAD + (R)-Mandelate ⇌ NADH + H+ + Benzoylformate | cytosol | 1.1.1.379, 1.2.1.- | 1624__SBML_DOT=SBML_DOT__peg_._1454 | -
rxn02703_c: ATP:sedoheptulose 1-phosphotransferase | ATP + Volemulose ⇌ ADP + Sedoheptulose 1-phosphate | cytosol | 2.7.1.3 | 1624__SBML_DOT=SBML_DOT__peg_._734 | -
rxn08521_c: reduced-riboflavin:NAD+ oxidoreductase | NADH + 2 H+ + Riboflavin ⇌ NAD + Reduced riboflavin | cytosol | 1.5.1.30, 1.5.1.41 | 1624__SBML_DOT=SBML_DOT__peg_._1754 | -
rxn02113_c: 2-Acetolactate carboxy-lyase | H+ + ALCTT → CO2 + ACTN | cytosol | 4.1.1.5 | 1624__SBML_DOT=SBML_DOT__peg_._1095 | -
rxn10060_c: NAD kinase (dTTP) | NAD + TTP ⇌ NADP + H+ + dTDP | cytosol | 2.7.1.23 | 1624__SBML_DOT=SBML_DOT__peg_._405 | -
rxn12638_c: methionyl aminopeptidase | H2O + gly-pro-L → Glycine + L-Proline | cytosol | - | 1624__SBML_DOT=SBML_DOT__peg_._369 or 1624__SBML_DOT=SBML_DOT__peg_._169 | -
rxn08792_c: lactate oxidation | L-Lactate + Ubiquinone-8 → Pyruvate + Ubiquinol-8 | cytosol | 1.1.2.3 | 1624__SBML_DOT=SBML_DOT__peg_._1871 or 1624__SBML_DOT=SBML_DOT__peg_._568 or 1624__SBML_DOT=SBML_DOT__peg_._795 | -
rxn02185_c: 2-Acetolactate pyruvate-lyase (carboxylating) | TPP + ALCTT ⇌ Pyruvate + 2-Hydroxyethyl-ThPP | cytosol | 2.2.1.6 | 1624__SBML_DOT=SBML_DOT__peg_._1094 | -
rxn04675_c: menaquinone biosynthesis protein-related | CO2 + Pyruvate + SHCHC → 2-Oxoglutarate + H+ + Isochorismate | cytosol | 2.5.1.64, 4.1.1.71, 4.1.3.- | - | -
rxn10256_c: isopentadecanoyl-Diacylglycerol kinase | ATP + 1,2-Diisopentadecanoyl-sn-glycerol ⇌ ADP + 1,2-diisopentadecanoyl-sn-glycerol 3-phosphate | cytosol | 2.7.1.107 | 1624__SBML_DOT=SBML_DOT__peg_._2068 | -
rxn10223_c: isopentadecanoyl-phosphatidate cytidylyltransferase | CTP + 1,2-diisopentadecanoyl-sn-glycerol 3-phosphate ⇌ PPi + H+ + CDP-1,2-diisopentadecanoylglycerol | cytosol | 2.7.7.41 | 1624__SBML_DOT=SBML_DOT__peg_._1785 | -
rxn03848_c: Biuret amidohydrolase | H2O + H+ + Biuret ⇌ CO2 + NH3 + Urea | cytosol | 3.5.1.84 | 1624__SBML_DOT=SBML_DOT__peg_._1503 or 1624__SBML_DOT=SBML_DOT__peg_._1870 | -
rxn08300_c: diacylglycerol kinase (n-C18:1) | ATP + 1,2-Diacyl-sn-glycerol dioctadec-11-enoyl ⇌ ADP + 1,2-dioctadec-11-enoyl-sn-glycerol 3-phosphate | cytosol | 2.7.1.107 | 1624__SBML_DOT=SBML_DOT__peg_._2068 | -
rxn08312_c: CDP-diacylglycerol synthetase (n-C18:1) | CTP + 1,2-dioctadec-11-enoyl-sn-glycerol 3-phosphate ⇌ PPi + H+ + CDP-1,2-dioctadec-11-enoylglycerol | cytosol | 2.7.7.41 | 1624__SBML_DOT=SBML_DOT__peg_._1785 | -
rxn08297_c: diacylglycerol kinase (n-C16:0) | ATP + 1,2-Diacyl-sn-glycerol dihexadecanoyl ⇌ ADP + 1,2-dihexadecanoyl-sn-glycerol 3-phosphate | cytosol | 2.7.1.107 | 1624__SBML_DOT=SBML_DOT__peg_._2068 | -
rxn08309_c: CDP-diacylglycerol synthetase (n-C16:0) | CTP + 1,2-dihexadecanoyl-sn-glycerol 3-phosphate ⇌ PPi + H+ + CDP-1,2-dihexadecanoylglycerol | cytosol | 2.7.7.41 | 1624__SBML_DOT=SBML_DOT__peg_._1785 | -
rxn10322_c: isopentadecanoyl-lipoteichoic acid synthesis (n=24), unlinked, D-alanine substituted | 24 ATP + 24 D-Alanine + Isopentadecanoyllipoteichoic acid (n=24), linked, unsubstituted → 24 PPi + 24 AMP + 48 H+ + Isopentadecanoyllipoteichoic acid (n=24), linked, D-alanine substituted | cytosol | - | 1624__SBML_DOT=SBML_DOT__peg_._2061 | -
rxn05450_c: 14-methyl-trans-pentadec-2-enoyl-ACP:NAD+ oxidoreductase (A-specific) | NADH + H+ + 14-methyl-trans-pentadec-2-enoyl-ACP → NAD + 14-methyl-pentadecanoyl-ACP | cytosol | 1.3.1.0 | 1624__SBML_DOT=SBML_DOT__peg_._1674 | -
rxn03406_c: Undecaprenyl-diphospho-N-acetylmuramoyl-(N-acetylglucosamine)- | ATP + NH3 + Undecaprenyl-diphospho-N-acetylmuramoyl-(N-acetylglucosamine)-L-alanyl-D-glutamyl-L-lysyl-D-alanyl-D-alanine → ADP + Phosphate + H+ + Undecaprenyl-diphospho-N-acetylmuramoyl-(N-acetylglucosamine)-L-alanyl-D-glutaminyl-L-lysyl-D-alanyl-D-alanine | cytosol | 6.3.1.2 | 1624__SBML_DOT=SBML_DOT__peg_._1778 | -
rxn05448_c: 10-methyl-trans-undec-2-enoyl-ACP:NAD+ oxidoreductase (A-specific) | NADH + H+ + 10-methyl-trans-undec-2-enoyl-ACP → NAD + 10-methyl-undecanoyl-ACP | cytosol | 1.3.1.0 | 1624__SBML_DOT=SBML_DOT__peg_._1674 | -
rxn05425_c: 10-methyl-undecanoyl-ACP:malonyl-[acyl-carrier-protein] C-acyltransferase (decarboxylating) | Malonyl-acyl-carrierprotein- + 10-methyl-undecanoyl-ACP → CO2 + ACP + 12-methyl-3-oxo-tridecanoyl-ACP | cytosol | 2.3.1.0 | (1624__SBML_DOT=SBML_DOT__peg_._1664 or 1624__SBML_DOT=SBML_DOT__peg_._357) and 1624__SBML_DOT=SBML_DOT__peg_._1668 | -
rxn05446_c: 6-methyl-trans-hept-2-enoyl-ACP:NAD+ oxidoreductase (A-specific) | NADH + H+ + 6-methyl-trans-hept-2-enoyl-ACP → NAD + 6-methyl-heptanoyl-ACP | cytosol | 1.3.1.0 | 1624__SBML_DOT=SBML_DOT__peg_._1674 | -
rxn05417_c: 6-methyl-heptanoyl-ACP:malonyl-[acyl-carrier-protein] C-acyltransferase (decarboxylating) | Malonyl-acyl-carrierprotein- + 6-methyl-heptanoyl-ACP → CO2 + ACP + 8-methyl-3-oxo-nonanoyl-ACP | cytosol | 2.3.1.0 | (1624__SBML_DOT=SBML_DOT__peg_._1664 or 1624__SBML_DOT=SBML_DOT__peg_._357) and 1624__SBML_DOT=SBML_DOT__peg_._1668 | -
rxn09562_c: guanylate kinase (GMP:dATP) | H+ + dATP + GMP ⇌ GDP + dADP | cytosol | - | 1624__SBML_DOT=SBML_DOT__peg_._1830 | -
rxn03282_c: rxn03282 | NAD + 5beta-Cholestane-3alpha,7alpha,26-triol ⇌ NADH + H+ + 3alpha,7alpha-Dihydroxy-5beta-cholestan-26-al | cytosol | 1.1.1.1 | 1624__SBML_DOT=SBML_DOT__peg_._1116 or 1624__SBML_DOT=SBML_DOT__peg_._1215 or 1624__SBML_DOT=SBML_DOT__peg_._1328 or 1624__SBML_DOT=SBML_DOT__peg_._1382 or 1624__SBML_DOT=SBML_DOT__peg_._1539 or 1624__SBML_DOT=SBML_DOT__peg_._2099 or 1624__SBML_DOT=SBML_DOT__peg_._910 | -
rxn13784_c: RNA transcription | → RNA transcription | cytosol | - | 1624__SBML_DOT=SBML_DOT__peg_._1406 and 1624__SBML_DOT=SBML_DOT__peg_._1407 and 1624__SBML_DOT=SBML_DOT__peg_._1790 and 1624__SBML_DOT=SBML_DOT__peg_._1846 and 1624__SBML_DOT=SBML_DOT__peg_._2083 and 1624__SBML_DOT=SBML_DOT__peg_._435 and 1624__SBML_DOT=SBML_DOT__peg_._475 and 1624__SBML_DOT=SBML_DOT__peg_._476 and 1624__SBML_DOT=SBML_DOT__peg_._596 | -
rxn02379_c: alpha-D-Hexose 1-phosphate 1,6-phosphomutase | alpha-D-Hexose 1-phosphate ⇌ alpha-D-Hexose 6-phosphate | cytosol | 5.4.2.2 | 1624__SBML_DOT=SBML_DOT__peg_._379 | -
rxn01133_c: Acetyl-CoA:maltose O-acetyltransferase | Acetyl-CoA + Maltose → CoA + Acetyl-maltose | cytosol | 2.3.1.79 | 1624__SBML_DOT=SBML_DOT__peg_._18 | -
rxn10321_c: isotetradecanoyl-lipoteichoic acid synthesis (n=24), unlinked, D-alanine substituted | 24 ATP + 24 D-Alanine + Isotetradecanoyllipoteichoic acid (n=24), linked, unsubstituted → 24 PPi + 24 AMP + 48 H+ + Isotetradecanoyllipoteichoic acid (n=24), linked, D-alanine substituted | cytosol | - | 1624__SBML_DOT=SBML_DOT__peg_._2061 | -
rxn12643_c: aminopeptidase | H2O + Ala-Leu → L-Alanine + L-Leucine | cytosol | 3.4.13.18 | 1624__SBML_DOT=SBML_DOT__peg_._369 or 1624__SBML_DOT=SBML_DOT__peg_._169 | -
rxn05872_c: Secondary_alcohol:NAD+ oxidoreductase | NAD + Secondary alcohol ⇌ NADH + H+ + Ketone | cytosol | 1.1.1.1 | 1624__SBML_DOT=SBML_DOT__peg_._1116 or 1624__SBML_DOT=SBML_DOT__peg_._1215 or 1624__SBML_DOT=SBML_DOT__peg_._1328 or 1624__SBML_DOT=SBML_DOT__peg_._1382 or 1624__SBML_DOT=SBML_DOT__peg_._1539 or 1624__SBML_DOT=SBML_DOT__peg_._2099 or 1624__SBML_DOT=SBML_DOT__peg_._910 | -
rxn13782_c: Protein biosynthesis | → Protein biosynthesis | cytosol | - | (1624__SBML_DOT=SBML_DOT__peg_._1381 or 1624__SBML_DOT=SBML_DOT__peg_._609) and (1624__SBML_DOT=SBML_DOT__peg_._1768 or 1624__SBML_DOT=SBML_DOT__peg_._343) and 1624__SBML_DOT=SBML_DOT__peg_._1097 and 1624__SBML_DOT=SBML_DOT__peg_._127 and 1624__SBML_DOT=SBML_DOT__peg_._1409 and 1624__SBML_DOT=SBML_DOT__peg_._1410 and 1624__SBML_DOT=SBML_DOT__peg_._1430 and 1624__SBML_DOT=SBML_DOT__peg_._1438 and 1624__SBML_DOT=SBML_DOT__peg_._1486 and 1624__SBML_DOT=SBML_DOT__peg_._157 and 1624__SBML_DOT=SBML_DOT__peg_._162 and 1624__SBML_DOT=SBML_DOT__peg_._1654 and 1624__SBML_DOT=SBML_DOT__peg_._1707 and 1624__SBML_DOT=SBML_DOT__peg_._1709 and 1624__SBML_DOT=SBML_DOT__peg_._1710 and 1624__SBML_DOT=SBML_DOT__peg_._1720 and 1624__SBML_DOT=SBML_DOT__peg_._1724 and 1624__SBML_DOT=SBML_DOT__peg_._1834 and 1624__SBML_DOT=SBML_DOT__peg_._1840 and 1624__SBML_DOT=SBML_DOT__peg_._1851 and 1624__SBML_DOT=SBML_DOT__peg_._1857 and 1624__SBML_DOT=SBML_DOT__peg_._1858 and 1624__SBML_DOT=SBML_DOT__peg_._1859 and 1624__SBML_DOT=SBML_DOT__peg_._1909 and 1624__SBML_DOT=SBML_DOT__peg_._1921 and 1624__SBML_DOT=SBML_DOT__peg_._1932 and 1624__SBML_DOT=SBML_DOT__peg_._196 and 1624__SBML_DOT=SBML_DOT__peg_._1979 and 1624__SBML_DOT=SBML_DOT__peg_._1980 and 1624__SBML_DOT=SBML_DOT__peg_._2024 and 1624__SBML_DOT=SBML_DOT__peg_._2025 and 1624__SBML_DOT=SBML_DOT__peg_._2085 and 1624__SBML_DOT=SBML_DOT__peg_._2086 and 1624__SBML_DOT=SBML_DOT__peg_._338 and 1624__SBML_DOT=SBML_DOT__peg_._339 and 1624__SBML_DOT=SBML_DOT__peg_._347 and 1624__SBML_DOT=SBML_DOT__peg_._348 and 1624__SBML_DOT=SBML_DOT__peg_._39 and 1624__SBML_DOT=SBML_DOT__peg_._41 and 1624__SBML_DOT=SBML_DOT__peg_._436 and 1624__SBML_DOT=SBML_DOT__peg_._443 and 1624__SBML_DOT=SBML_DOT__peg_._445 and 1624__SBML_DOT=SBML_DOT__peg_._541 and 1624__SBML_DOT=SBML_DOT__peg_._542 and 1624__SBML_DOT=SBML_DOT__peg_._543 and 1624__SBML_DOT=SBML_DOT__peg_._548 and 1624__SBML_DOT=SBML_DOT__peg_._561 and 1624__SBML_DOT=SBML_DOT__peg_._573 and 1624__SBML_DOT=SBML_DOT__peg_._589 and 1624__SBML_DOT=SBML_DOT__peg_._590 and 1624__SBML_DOT=SBML_DOT__peg_._595 and 1624__SBML_DOT=SBML_DOT__peg_._597 and 1624__SBML_DOT=SBML_DOT__peg_._598 and 1624__SBML_DOT=SBML_DOT__peg_._599 and 1624__SBML_DOT=SBML_DOT__peg_._603 and 1624__SBML_DOT=SBML_DOT__peg_._604 and 1624__SBML_DOT=SBML_DOT__peg_._605 and 1624__SBML_DOT=SBML_DOT__peg_._606 and 1624__SBML_DOT=SBML_DOT__peg_._607 and 1624__SBML_DOT=SBML_DOT__peg_._608 and 1624__SBML_DOT=SBML_DOT__peg_._610 and 1624__SBML_DOT=SBML_DOT__peg_._611 and 1624__SBML_DOT=SBML_DOT__peg_._612 and 1624__SBML_DOT=SBML_DOT__peg_._613 and 1624__SBML_DOT=SBML_DOT__peg_._614 and 1624__SBML_DOT=SBML_DOT__peg_._615 and 1624__SBML_DOT=SBML_DOT__peg_._616 and 1624__SBML_DOT=SBML_DOT__peg_._617 and 1624__SBML_DOT=SBML_DOT__peg_._618 and 1624__SBML_DOT=SBML_DOT__peg_._619 and 1624__SBML_DOT=SBML_DOT__peg_._620 and 1624__SBML_DOT=SBML_DOT__peg_._621 and 1624__SBML_DOT=SBML_DOT__peg_._622 and 1624__SBML_DOT=SBML_DOT__peg_._623 and 1624__SBML_DOT=SBML_DOT__peg_._923 | -
rxn10258_c: isohexadecanoyl-Diacylglycerol kinase | ATP + 1,2-Diisohexadecanoyl-sn-glycerol ⇌ ADP + 1,2-diisohexadecanoyl-sn-glycerol 3-phosphate | cytosol | 2.7.1.107 | 1624__SBML_DOT=SBML_DOT__peg_._2068 | -
rxn10225_c: isohexadecanoyl-phosphatidate cytidylyltransferase | CTP + 1,2-diisohexadecanoyl-sn-glycerol 3-phosphate ⇌ PPi + H+ + CDP-1,2-diisohexadecanoylglycerol | cytosol | 2.7.7.41 | 1624__SBML_DOT=SBML_DOT__peg_._1785 | -
rxn10316_c: palmitoyl-lipoteichoic acid synthesis (n=24), unlinked, D-alanine substituted | 24 ATP + 24 D-Alanine + Palmitoyllipoteichoic acid (n=24), linked, unsubstituted → 24 PPi + 24 AMP + 48 H+ + Palmitoyllipoteichoic acid (n=24), linked, D-alanine substituted | cytosol | - | 1624__SBML_DOT=SBML_DOT__peg_._2061 | -
rxn10324_c: isohexadecanoyl-lipoteichoic acid synthesis (n=24), unlinked, D-alanine substituted | 24 ATP + 24 D-Alanine + Isohexadecanoyllipoteichoic acid (n=24), linked, unsubstituted → 24 PPi + 24 AMP + 48 H+ + Isohexadecanoyllipoteichoic acid (n=24), linked, D-alanine substituted | cytosol | - | 1624__SBML_DOT=SBML_DOT__peg_._2061 | -
rxn02737_c: UDPglucosamine 4-epimerase | UDP-glucosamine ⇌ UDP-galactosamine | cytosol | 5.1.3.16 | 1624__SBML_DOT=SBML_DOT__peg_._1391 or 1624__SBML_DOT=SBML_DOT__peg_._1519 or 1624__SBML_DOT=SBML_DOT__peg_._49 or 1624__SBML_DOT=SBML_DOT__peg_._695 | -
rxn01103_c: 3-Phospho-D-glyceroyl phosphate phosphohydrolase | H2O + 1,3-Bisphospho-D-glycerate → Phosphate + H+ + 3-Phosphoglycerate | cytosol | 3.6.1.7 | 1624__SBML_DOT=SBML_DOT__peg_._1746 | -
rxn08025_c: Arbutin 6-phosphate glucohydrolase | H2O + Arbutin-6P ⇌ D-glucose-6-phosphate + Quinol | cytosol | 3.2.1.86 | 1624__SBML_DOT=SBML_DOT__peg_._1156 or 1624__SBML_DOT=SBML_DOT__peg_._1157 | -
rxn09992_c: 6-phospho-beta-glucosidase | H2O + Salicin-6P → D-glucose-6-phosphate + Saligenin | cytosol | - | 1624__SBML_DOT=SBML_DOT__peg_._1156 or 1624__SBML_DOT=SBML_DOT__peg_._1157 | -
rxn01754_c: ATP:erythritol 4-phosphotransferase | ATP + Phycite ⇌ ADP + D-Erythritol 4-phosphate | cytosol | 2.7.1.27 | 1624__SBML_DOT=SBML_DOT__peg_._965 | -
rxn05460_c: 3-Oxooctodecanoyl-ACP:malonyl-[acyl-carrier-protein] C-acyltransferase (decarboxylating) | hexadecanoyl-acp + Malonyl-acyl-carrierprotein- → CO2 + ACP + 3-Oxooctodecanoyl-ACP | cytosol | 2.3.1.0 | (1624__SBML_DOT=SBML_DOT__peg_._1664 or 1624__SBML_DOT=SBML_DOT__peg_._357) and 1624__SBML_DOT=SBML_DOT__peg_._1668 | -
rxn04132_c: rxn04132 | H2O + 5-Hydroxyisourate → CO2 + H+ + (R)-Allantoin | cytosol | - | - | -
rxn02576_c: ATP:viomycin O-phosphotransferase | ATP + Viomycin ⇌ ADP + H+ + O-Phosphoviomycin | cytosol | 2.7.1.103 | 1624__SBML_DOT=SBML_DOT__peg_._2068 | -
rxn10257_c: anteisopentadecanoyl-Diacylglycerol kinase | ATP + 1,2-Dianteisopentadecanoyl-sn-glycerol ⇌ ADP + 1,2-dianteisopentadecanoyl-sn-glycerol 3-phosphate | cytosol | 2.7.1.107 | 1624__SBML_DOT=SBML_DOT__peg_._2068 | -
rxn10224_c: anteisopentadecanoyl-phosphatidate cytidylyltransferase | CTP + 1,2-dianteisopentadecanoyl-sn-glycerol 3-phosphate ⇌ PPi + H+ + CDP-1,2-dianteisopentadecanoylglycerol | cytosol | 2.7.7.41 | 1624__SBML_DOT=SBML_DOT__peg_._1785 | -
rxn10323_c: anteisopentadecanoyl-lipoteichoic acid synthesis (n=24), unlinked, D-alanine substituted | 24 ATP + 24 D-Alanine + Anteisopentadecanoyllipoteichoic acid (n=24), linked, unsubstituted → 24 PPi + 24 AMP + 47 H+ + Anteisopentadecanoyllipoteichoic acid (n=24), linked, D-alanine substituted | cytosol | - | 1624__SBML_DOT=SBML_DOT__peg_._2061 | -
rxn06197_c: ATP:protein-L-histidine N(pi)-phosphotransferase | ATP + Protein histidine ⇌ ADP + H+ + Protein N-pros-phosphohistidine | cytosol | 2.7.13.1 | 1624__SBML_DOT=SBML_DOT__peg_._200 or 1624__SBML_DOT=SBML_DOT__peg_._508 | -
rxn03380_c: L-Serine hydro-lyase (adding homocysteine) | L-Serine + Selenohomocysteine ⇌ H2O + Selenocystathionine | cytosol | 4.2.1.22 | 1624__SBML_DOT=SBML_DOT__peg_._464 | -
rxn06750_c: rxn06750 | CMP-N-acetylneuraminate + GM2 ⇌ CMP + H+ + GD2 | cytosol | 2.4.99.8 | 1624__SBML_DOT=SBML_DOT__peg_._1757 | -
rxn05445_c: 4-methyl-trans-pent-2-enoyl-ACP:NAD+ oxidoreductase (A-specific) | NADH + H+ + 4-methyl-trans-pent-2-enoyl-ACP → NAD + 4-methyl-pentanoyl-ACP | cytosol | 1.3.1.0 | 1624__SBML_DOT=SBML_DOT__peg_._1674 | -
rxn05413_c: 4-methyl-pentanoyl-ACP:malonyl-[acyl-carrier-protein] C-acyltransferase (decarboxylating) | Malonyl-acyl-carrierprotein- + 4-methyl-pentanoyl-ACP → CO2 + ACP + 6-methyl-3-oxo-heptanoyl-ACP | cytosol | 2.3.1.0 | (1624__SBML_DOT=SBML_DOT__peg_._1664 or 1624__SBML_DOT=SBML_DOT__peg_._357) and 1624__SBML_DOT=SBML_DOT__peg_._1668 | -
rxn05449_c: 12-methyl-trans-tridec-2-enoyl-ACP:NAD+ oxidoreductase (A-specific) | NADH + H+ + 12-methyl-trans-tridec-2-enoyl-ACP → NAD + 12-methyl-tridecanoyl-ACP | cytosol | 1.3.1.0 | 1624__SBML_DOT=SBML_DOT__peg_._1674 | -
rxn05429_c: 12-methyl-tridecanoyl-ACP:malonyl-[acyl-carrier-protein] C-acyltransferase (decarboxylating) | Malonyl-acyl-carrierprotein- + 12-methyl-tridecanoyl-ACP → CO2 + ACP + 14-methyl-3-oxo-pentadecanoyl-ACP | cytosol | 2.3.1.0 | (1624__SBML_DOT=SBML_DOT__peg_._1664 or 1624__SBML_DOT=SBML_DOT__peg_._357) and 1624__SBML_DOT=SBML_DOT__peg_._1668 | -
rxn06870_c: [Protein]-L-serine epimerase | Protein serine ⇌ [Protein]-D-serine | cytosol | 5.1.1.16 | 1624__SBML_DOT=SBML_DOT__peg_._2004 | -
rxn06728_c: CMP-N-acetylneuraminate:alpha-N-acetylneuraminyl-2,3-beta-D-galactoside alpha-2,8-N-acetylneuraminyltransferase | CMP-N-acetylneuraminate + alpha-N-Acetylneuraminyl-2,3-beta-D-galactosyl-R ⇌ CMP + H+ + alpha-N-Acetylneuraminyl-2,8-alpha-N-acetylneuraminyl-2,3-beta-D- galactosyl-R | cytosol | 2.4.99.8 | 1624__SBML_DOT=SBML_DOT__peg_._1757 | -
rxn03002_c: S-Methyl-3-phospho-1-thio-D-glycerate phosphohydrolase | H2O + S-Methyl-3-phospho-1-thio-D-glycerate ⇌ Phosphate + H+ + S-Methyl-1-thio-D-glycerate | cytosol | 3.1.3.14 | 1624__SBML_DOT=SBML_DOT__peg_._690 | -
rxn02391_c: Lysolecithin 2,3-acylmutase | 3-Lysolecithin ⇌ 2-Lysolecithin | cytosol | 5.4.1.1 | 1624__SBML_DOT=SBML_DOT__peg_._233 or 1624__SBML_DOT=SBML_DOT__peg_._265 | -
rxn01480_c: 3-Hydroxy-2-methylpropanoate:NAD+ oxidoreductase | NAD + 3-Hydroxyisobutyrate ⇌ NADH + H+ + 3-Oxo-2-methylpropanoate | cytosol | 1.1.1.31 | 1624__SBML_DOT=SBML_DOT__peg_._992 | -
rxn01241_c: Dihydrolipoamide:NAD+ oxidoreductase | NAD + Dihydrolipoamide ⇌ NADH + H+ + Lipoamide | cytosol | 1.8.1.4 | 1624__SBML_DOT=SBML_DOT__peg_._1063 or (1624__SBML_DOT=SBML_DOT__peg_._1114 or 1624__SBML_DOT=SBML_DOT__peg_._514) | -
rxn08294_c: diacylglycerol kinase (n-C12:0) | ATP + 1,2-Diacyl-sn-glycerol didodecanoyl ⇌ ADP + 1,2-didodecanoyl-sn-glycerol 3-phosphate | cytosol | 2.7.1.107 | 1624__SBML_DOT=SBML_DOT__peg_._2068 | -
rxn08306_c: CDP-diacylglycerol synthetase (n-C12:0) | CTP + 1,2-didodecanoyl-sn-glycerol 3-phosphate ⇌ PPi + H+ + CDP-1,2-didodecanoylglycerol | cytosol | 2.7.7.41 | 1624__SBML_DOT=SBML_DOT__peg_._1785 | -
rxn00608_c: 6-phospho-beta-D-glucosyl-(1->4)-D-glucose 6-phosphoglucohydrolase | H2O + cellobiose 6-phoshate → D-Glucose + D-glucose-6-phosphate | cytosol | 3.2.1.86 | (1624__SBML_DOT=SBML_DOT__peg_._1156 or 1624__SBML_DOT=SBML_DOT__peg_._1157) or (1624__SBML_DOT=SBML_DOT__peg_._1156 or 1624__SBML_DOT=SBML_DOT__peg_._1157) | -
rxn05447_c: 8-methyl-trans-non-2-enoyl-ACP:NAD+ oxidoreductase (A-specific) | NADH + H+ + 8-methyl-trans-non-2-enoyl-ACP → NAD + 8-methyl-nonanoyl-ACP | cytosol | 1.3.1.0 | 1624__SBML_DOT=SBML_DOT__peg_._1674 | -
rxn05421_c: 8-methyl-nonanoyl-ACP:malonyl-[acyl-carrier-protein] C-acyltransferase (decarboxylating) | Malonyl-acyl-carrierprotein- + 8-methyl-nonanoyl-ACP → CO2 + ACP + 10-methyl-3-oxo-undecanoyl-ACP | cytosol | 2.3.1.0 | (1624__SBML_DOT=SBML_DOT__peg_._1664 or 1624__SBML_DOT=SBML_DOT__peg_._357) and 1624__SBML_DOT=SBML_DOT__peg_._1668 | -
rxn03409_c: Undecaprenyl-diphospho-N-acetylmuramoyl-(N-acetylglucosamine)- | ATP + NH3 + Undecaprenyl-diphospho-N-acetylmuramoyl--N-acetylglucosamine-L-ala-D-glu-meso-2-6-diaminopimeloyl-D-ala-D-ala → ADP + Phosphate + H+ + Undecaprenyl-diphospho-N-acetylmuramoyl-(N-acetylglucosamine)-L-alanyl-D-glutaminyl-meso-2,6-diaminopimeloyl-D-alanyl-D-alanine | cytosol | 6.3.1.2 | 1624__SBML_DOT=SBML_DOT__peg_._1778 | -
rxn10052_c: adenylate kinase (Inorganic triphosphate) | AMP + Triphosphate ⇌ ADP + PPi | cytosol | - | 1624__SBML_DOT=SBML_DOT__peg_._601 | -
rxn04133_c: rxn04133 | H2O + 5-Hydroxyisourate → CO2 + H+ + Allantoin | cytosol | - | - | -
rxn02907_c: 11-Deoxycorticosterone ketol-isomerase | DOC ⇌ 20-Hydroxy-3-oxopregn-4-en-21-al | cytosol | 5.3.1.21 | 1624__SBML_DOT=SBML_DOT__peg_._1386 or 1624__SBML_DOT=SBML_DOT__peg_._1387 | -
rxn00231_c: Acetamide amidohydrolase | H2O + Acetamide → NH3 + Acetate | cytosol | 3.5.1.4 | 1624__SBML_DOT=SBML_DOT__peg_._1365 | -
rxn09296_c: hydrogen peroxide reductase (thioredoxin) | H2O2 + trdrd → 2 H2O + trdox | cytosol | 1.11.1.- | Thioredoxin or Thioredoxin | -
rxn05464_c: trans-Octodec-2-enoyl-ACP:NAD+ oxidoreductase (A-specific) | NADH + H+ + trans-Octodec-2-enoyl-ACP → NAD + Octodecanoyl-ACP | cytosol | 1.3.1.0 | 1624__SBML_DOT=SBML_DOT__peg_._1674 | -
rxn10255_c: isotetradecanoyl-Diacylglycerol kinase | ATP + 1,2-Diisotetradecanoyl-sn-glycerol ⇌ ADP + 1,2-diisotetradecanoyl-sn-glycerol 3-phosphate | cytosol | 2.7.1.107 | 1624__SBML_DOT=SBML_DOT__peg_._2068 | -
rxn10222_c: isotetradecanoyl-phosphatidate cytidylyltransferase | CTP + 1,2-diisotetradecanoyl-sn-glycerol 3-phosphate ⇌ PPi + H+ + CDP-1,2-diisotetradecanoylglycerol | cytosol | 2.7.7.41 | 1624__SBML_DOT=SBML_DOT__peg_._1785 | -
rxn06759_c: rxn06759 | CMP-N-acetylneuraminate + GM1 ⇌ CMP + H+ + GD1b | cytosol | 2.4.99.8 | 1624__SBML_DOT=SBML_DOT__peg_._1757 | -
rxn08295_c: diacylglycerol kinase (n-C14:0) | ATP + 1,2-Diacyl-sn-glycerol ditetradecanoyl ⇌ ADP + 1,2-ditetradecanoyl-sn-glycerol 3-phosphate | cytosol | 2.7.1.107 | 1624__SBML_DOT=SBML_DOT__peg_._2068 | -
rxn08307_c: CDP-diacylglycerol synthetase (n-C14:0) | CTP + 1,2-ditetradecanoyl-sn-glycerol 3-phosphate ⇌ PPi + H+ + CDP-1,2-ditetradecanoylglycerol | cytosol | 2.7.7.41 | 1624__SBML_DOT=SBML_DOT__peg_._1785 | -
rxn00905_c: 2-dehydropantoate formaldehyde-lyase (3-methyl-2-oxobutanoate-forming) | 2-Dehydropantoate ⇌ Formaldehyde + 3-Methyl-2-oxobutanoate | cytosol | 2.1.2.11, 4.1.2.12 | 1624__SBML_DOT=SBML_DOT__peg_._1891 | -
rxn03618_c: formaldehyde:NAD+ oxidoreductase (mycothiol-formylating) | NAD + Formaldehyde + Mycothiol ⇌ NADH + H+ + S-Formylmycothiol | cytosol | 1.2.1.-, 1.2.1.66 | 1624__SBML_DOT=SBML_DOT__peg_._1454 | -
rxn08298_c: diacylglycerol kinase (n-C16:1) | ATP + 1,2-Diacyl-sn-glycerol dihexadec-9-enoyl ⇌ ADP + 1,2-dihexadec-9-enoyl-sn-glycerol 3-phosphate | cytosol | 2.7.1.107 | 1624__SBML_DOT=SBML_DOT__peg_._2068 | -
rxn08310_c: CDP-diacylglycerol synthetase (n-C16:1) | CTP + 1,2-dihexadec-9-enoyl-sn-glycerol 3-phosphate ⇌ PPi + H+ + CDP-1,2-dihexadec-9-enoylglycerol | cytosol | 2.7.7.41 | 1624__SBML_DOT=SBML_DOT__peg_._1785 | -
rxn12224_c: 2-octaprenyl-6-methoxyphenol hydroxylase | O2 + 2-Octaprenyl-6-methoxyphenol → H2O + 2-Octaprenyl-6-methoxy-1,4-benzoquinone | cytosol | - | - | -
rxn00137_c: Adenosine 3',5'-bisphosphate 3'-phosphohydrolase | H2O + Adenosine 3-5-bisphosphate → Phosphate + AMP | cytosol | 3.1.3.7 | - | -
rxn08843_c: Lysophospholipase L2 (2-acylglycerophosphoethanolamine, n-C18:0) | H+ + Glycerophosphoethanolamine + ocdca → H2O + 2-Acyl-sn-glycero-3-phosphoethanolamine (n-C18:0) | cytosol | 3.1.1.5 | - | -
rxn09135_c: Phospholipase A1 (phosphatidylethanolamine, n-C18:0) (periplasm) | H+ + ocdca + 2-Acyl-sn-glycero-3-phosphoethanolamine (n-C18:0) → H2O + phosphatidylethanolamine dioctadecanoyl | cytosol | 3.1.1.32 | - | -
rxn08815_c: Lysophospholipase L1 (2-acylglycerophosphoglycerol, n-C18:0) (periplasm) | H+ + ocdca + Glycerophosphoglycerol → H2O + 1-Acyl-sn-glycero-3-phosphoglycerol octadecanoyl | cytosol | 3.1.1.5 | - | -
rxn09163_c: Phospholipase A2 (phosphatidylglycerol, n-C18:0) (periplasm) | H+ + ocdca + 1-Acyl-sn-glycero-3-phosphoglycerol octadecanoyl → H2O + Phosphatidylglycerol dioctadecanoyl | cytosol | 3.1.1.4 | - | -
rxn10336_c: stearoyl-cardiolipin synthase | 2 Phosphatidylglycerol dioctadecanoyl → Glycerol + Stearoylcardiolipin (B. subtilis) | cytosol | - | - | -
rxn10284_c: anteisoheptadecanoyl-UDP-glucosyltransferase (monoglucosyl) | UDP-glucose + 1,2-Dianteisoheptadecanoyl-sn-glycerol → UDP + Monoglucosyl-1,2 dianteisoheptadecanoylglycerol | cytosol | - | - | -
rxn10275_c: anteisoheptadecanoyl-UDP-glucosyltransferase (diglucosyl) | UDP-glucose + Monoglucosyl-1,2 dianteisoheptadecanoylglycerol → UDP + Diglucosyl-1,2 dianteisoheptadecanoylglycerol | cytosol | - | - | -
rxn10293_c: anteisoheptadecanoyl-lipoteichoic acid synthesis (n=24), linked, unsubstituted | 24 CDPglycerol + Diglucosyl-1,2 dianteisoheptadecanoylglycerol → 24 CMP + 24 H+ + Anteisoheptadecanoyllipoteichoic acid (n=24), linked, unsubstituted | cytosol | 2.7.8.12 | - | -
rxn10320_c: anteisoheptadecanoyl-lipoteichoic acid synthesis (n=24), unlinked, D-alanine substituted | 24 ATP + 24 D-Alanine + Anteisoheptadecanoyllipoteichoic acid (n=24), linked, unsubstituted → 24 PPi + 24 AMP + 48 H+ + Anteisoheptadecanoyllipoteichoic acid (n=24), linked, D-alanine substituted | cytosol | - | 1624__SBML_DOT=SBML_DOT__peg_._2061 | -
rxn10311_c: anteisoheptadecanoyl-lipoteichoic acid synthesis (n=24), linked, N-acetylglucosamine substituted | 24 UDP-N-acetylglucosamine + Anteisoheptadecanoyllipoteichoic acid (n=24), linked, unsubstituted → 24 UDP + Anteisoheptadecanoyllipoteichoic acid (n=24), linked, N-acetyl-D-glucosamine | cytosol | 2.7.8.- | - | -
rxn10302_c: anteisoheptadecanoyl-lipoteichoic acid synthesis (n=24), linked, glucose substituted | 24 UDP-glucose + Anteisoheptadecanoyllipoteichoic acid (n=24), linked, unsubstituted → 24 UDP + Anteisoheptadecanoyllipoteichoic acid (n=24), linked, glucose substituted | cytosol | 2.4.1.52 | - | -
rxn10283_c: isoheptadecanoyl-UDP-glucosyltransferase (monoglucosyl) | UDP-glucose + 1,2-Diisoheptadecanoyl-sn-glycerol → UDP + Monoglucosyl-1,2 diisoheptadecanoylglycerol | cytosol | - | - | -
rxn10274_c: isoheptadecanoyl-UDP-glucosyltransferase (diglucosyl) | UDP-glucose + Monoglucosyl-1,2 diisoheptadecanoylglycerol → UDP + Diglucosyl-1,2 diisoheptadecanoylglycerol | cytosol | - | - | -
rxn10292_c: isoheptadecanoyl-lipoteichoic acid synthesis (n=24), linked, unsubstituted | 24 CDPglycerol + Diglucosyl-1,2 diisoheptadecanoylglycerol → 24 CMP + 24 H+ + Isoheptadecanoyllipoteichoic acid (n=24), linked, unsubstituted | cytosol | 2.7.8.12 | - | -
rxn10319_c: isoheptadecanoyl-lipoteichoic acid synthesis (n=24), unlinked, D-alanine substituted | 24 ATP + 24 D-Alanine + Isoheptadecanoyllipoteichoic acid (n=24), linked, unsubstituted → 24 PPi + 24 AMP + 48 H+ + Isoheptadecanoyllipoteichoic acid (n=24), linked, D-alanine substituted | cytosol | - | 1624__SBML_DOT=SBML_DOT__peg_._2061 | -
rxn10310_c: isoheptadecanoyl-lipoteichoic acid synthesis (n=24), linked, N-acetylglucosamine substituted | 24 UDP-N-acetylglucosamine + Isoheptadecanoyllipoteichoic acid (n=24), linked, unsubstituted → 24 UDP + Isoheptadecanoyllipoteichoic acid (n=24), linked, N-acetyl-D-glucosamine | cytosol | 2.7.8.- | - | -
rxn10301_c: isoheptadecanoyl-lipoteichoic acid synthesis (n=24), linked, glucose substituted | 24 UDP-glucose + Isoheptadecanoyllipoteichoic acid (n=24), linked, unsubstituted → 24 UDP + Isoheptadecanoyllipoteichoic acid (n=24), linked, glucose substituted | cytosol | 2.4.1.52 | - | -
rxn10197_c: TECA4S | H2O + 30 UDP-glucose + 30 UDP-N-acetyl-D-galactosamine → 30 UDP + 30 H+ + 30 UMP + tcam | cytosol | - | - | -
rxn10192_c: CDP-glycerol:poly(glycerophosphate) glycerophosphotransferase | 45 CDPglycerol + N-Acetyl-beta-D-mannosaminyl-1,4-N-acetyl-D- glucosaminyldiphosphoundecaprenol → 45 CMP + 45 H+ + Prenol-45n teichoic acid | cytosol | 2.7.8.12 | - | -
rxn10191_c: D-alanine-poly(phosphoribitol) ligase | 45 ATP + 45 D-Alanine + Prenol-45n teichoic acid → 45 PPi + 45 AMP + 90 H+ + Prenol-45n teichoic acid-alanine substituted | cytosol | 6.1.1.13 | 1624__SBML_DOT=SBML_DOT__peg_._2061 and 1624__SBML_DOT=SBML_DOT__peg_._2063 and 1624__SBML_DOT=SBML_DOT__peg_._2064 | -
rxn10193_c: Poly(glycerol-phosphate) alpha-glucosyltransferase | 45 UDP-glucose + Prenol-45n teichoic acid → 45 UDP + Prenol-45n teichoic acid-glucose substituted | cytosol | 2.4.1.52 | - | -
rxn12225_c: 2-octaprenylphenol hydroxylase | O2 + 2 2-Octaprenylphenol → 2 2-Octaprenyl-6-hydroxyphenol | cytosol | - | - | -
rxn10282_c: stearoyl-UDP-glucosyltransferase (monoglucosyl) | UDP-glucose + 1,2-Diacyl-sn-glycerol dioctadecanoyl → UDP + Monoglucosyl-1,2 distearoylglycerol | cytosol | - | - | -
rxn10273_c: stearoyl-UDP-glucosyltransferase (diglucosyl) | UDP-glucose + Monoglucosyl-1,2 distearoylglycerol → UDP + Diglucosyl-1,2 distearoylglycerol | cytosol | - | - | -
rxn10291_c: stearoyl-lipoteichoic acid synthesis (n=24), linked, unsubstituted | 24 CDPglycerol + Diglucosyl-1,2 distearoylglycerol → 24 CMP + 24 H+ + Stearoyllipoteichoic acid (n=24), linked, unsubstituted | cytosol | 2.7.8.12 | - | -
rxn10318_c: stearoyl-lipoteichoic acid synthesis (n=24), unlinked, D-alanine substituted | 24 ATP + 24 D-Alanine + Stearoyllipoteichoic acid (n=24), linked, unsubstituted → 24 PPi + 24 AMP + 48 H+ + Stearoyllipoteichoic acid (n=24), linked, D-alanine substituted | cytosol | - | 1624__SBML_DOT=SBML_DOT__peg_._2061 | -
rxn10309_c: stearoyl-lipoteichoic acid synthesis (n=24), linked, N-acetylglucosamine substituted | 24 UDP-N-acetylglucosamine + Stearoyllipoteichoic acid (n=24), linked, unsubstituted → 24 UDP + Stearoyllipoteichoic acid (n=24), linked, N-acetyl-D-glucosamine | cytosol | 2.7.8.- | - | -
rxn10300_c: stearoyl-lipoteichoic acid synthesis (n=24), linked, glucose substituted | 24 UDP-glucose + Stearoyllipoteichoic acid (n=24), linked, unsubstituted → 24 UDP + Stearoyllipoteichoic acid (n=24), linked, glucose substituted | cytosol | 2.4.1.52 | - | -
rxn06672_c: biotin-carboxyl-carrier-protein:carbon-dioxide ligase (ADP-forming) | ATP + H2CO3 + Holo-[carboxylase] ⇌ ADP + Phosphate + H+ + Carboxybiotin-carboxyl-carrier protein | cytosol | 6.3.4.14 | 1624__SBML_DOT=SBML_DOT__peg_._1466 and 1624__SBML_DOT=SBML_DOT__peg_._1669 and 1624__SBML_DOT=SBML_DOT__peg_._1671 | -
rxn06673_c: Acetyl-CoA:carbon-dioxide ligase (ADP-forming) | Acetyl-CoA + Carboxybiotin-carboxyl-carrier protein → Malonyl-CoA + Holo-[carboxylase] | cytosol | 6.4.1.2 | 1624__SBML_DOT=SBML_DOT__peg_._1672 and 1624__SBML_DOT=SBML_DOT__peg_._1673 | -
rxn08971_c: NADH dehydrogenase (menaquinone-8 & 0 protons) | NADH + H+ + Menaquinone 8 → NAD + Menaquinol 8 | cytosol | 1.6.5.3 | 1624__SBML_DOT=SBML_DOT__peg_._111 or 1624__SBML_DOT=SBML_DOT__peg_._1378 or 1624__SBML_DOT=SBML_DOT__peg_._990 | -
rxn08615_c: glycogen synthase (ADPGlc) | ADPglucose + glycogen(n-1) ⇌ ADP + Glycogen | cytosol | 2.4.1.21 | 1624__SBML_DOT=SBML_DOT__peg_._391 | -
rxn05740_c: 1,4-alpha-glucan-branching enzyme | Phosphate + Glycogen ⇌ Glucose-1-phosphate + glycogen(n-1) | cytosol | - | 1624__SBML_DOT=SBML_DOT__peg_._390 | -
rxn08793_c: L-Lactate dehydrogenase (menaquinone) | L-Lactate + Menaquinone 8 → Pyruvate + Menaquinol 8 | cytosol | 1.1.2.3 | 1624__SBML_DOT=SBML_DOT__peg_._1871 or 1624__SBML_DOT=SBML_DOT__peg_._568 or 1624__SBML_DOT=SBML_DOT__peg_._795 | -
rxn10094_c: S-adenosylmethione:2-demethylmenaquinone methyltransferase | S-Adenosyl-L-methionine + 2-Demethylmenaquinone 8 → S-Adenosyl-homocysteine + H+ + Menaquinone 8 | cytosol | - | - | -
rxn13661_c: S-adenosylmethione:2-demthylmenaquinone methyltransferase (menaquinone 7) | S-Adenosyl-homocysteine + H+ + Menaquinone 7 → S-Adenosyl-L-methionine + 2dmmq7 | cytosol | - | - | -
rxn05267_c: 1,4-dihydroxy-2-naphthoate octaprenyltransferase | NADH + CO2 + PPi + H+ + 2dmmq7 → NAD + 1-4-Dihydroxy-2-naphthoate + all-trans-Heptaprenyl diphosphate | cytosol | - | - | -
rxn12008_c: rxn12008 | Isopentenyldiphosphate + all-trans-Heptaprenyl diphosphate → PPi + H+ + Farnesylfarnesylgeraniol | cytosol | 2.5.1.- | - | -